One subsystem of ModelinRefCondition_dhf_c (bgoli/cbmpy-dev), a genome-scale metabolic model of an organism or community that the file does not name: 19 reactions.
The model file names no subsystems; reactions are grouped by the subsystem or pathway that their identifiers have in BiGG, VMH, KEGG or MetaCyc, so a group may be only a fragment of its pathway.

1. Seryl-tRNA synthetase, EC 6.1.1.11
   ATP + L-Serine + tRNA(Ser) => Diphosphate + AMP + L-Seryl-tRNA(Ser)  (cytosol)

2. Threonyl-tRNA synthetase, EC 6.1.1.3
   ATP + L-Threonine + tRNA(Thr) => Diphosphate + AMP + L-Threonyl-tRNA(Thr)  (cytosol)

3. Prolyl-tRNA synthetase, EC 6.1.1.15
   ATP + L-Proline + tRNA(Pro) => Diphosphate + AMP + L-Prolyl-tRNA(Pro)  (cytosol)

4. Tryptophanyl-tRNA synthetase, EC 6.1.1.2
   ATP + L-Tryptophan + tRNA(Trp) => Diphosphate + AMP + L-Tryptophanyl-tRNA(Trp)  (cytosol)

5. Aspartyl-tRNA synthetase, EC 6.1.1.12, 6.1.1.23
   ATP + L-Aspartate + tRNA(Asp) => Diphosphate + AMP + L-Aspartyl-tRNA(Asp)  (cytosol)

6. Alanyl-tRNA synthetase, EC 6.1.1.7
   ATP + L-Alanine + tRNA(Ala) => Diphosphate + AMP + L-Alanyl-tRNA(Ala)  (cytosol)

7. Asparaginyl-tRNA synthetase, EC 6.1.1.22
   ATP + L-Asparagine + tRNA(Asn) => Diphosphate + AMP + L-Asparaginyl-tRNA(Asn)  (cytosol)

8. Arginyl-tRNA synthetase, EC 6.1.1.19
   ATP + L-Arginine + tRNA(Arg) => Diphosphate + AMP + L-Arginyl-tRNA(Arg)  (cytosol)

9. Lysyl-tRNA synthetase, EC 6.1.1.6
   ATP + L-Lysine + tRNA(Lys) => Diphosphate + AMP + L-Lysine-tRNA (Lys)  (cytosol)

10. Isoleucyl-tRNA synthetase, EC 6.1.1.5
   ATP + L-Isoleucine + tRNA(Ile) => Diphosphate + AMP + L-Isoleucyl-tRNA(Ile)  (cytosol)

11. Leucyl-tRNA synthetase, EC 6.1.1.4
   ATP + L-Leucine + tRNA(Leu) => Diphosphate + AMP + L-Leucyl-tRNA(Leu)  (cytosol)

12. Glycyl-tRNA synthetase, EC 6.1.1.14
   ATP + Glycine + tRNA(Gly) => Diphosphate + AMP + Glycyl-tRNA(Gly)  (cytosol)

13. Histidyl-tRNA synthetase, EC 6.1.1.21
   ATP + L-Histidine + tRNA(His) => Diphosphate + AMP + L-Histidyl-tRNA(His)  (cytosol)

14. Cysteinyl-tRNA synthetase, EC 6.1.1.15, 6.1.1.16
   ATP + L-Cysteine + tRNA(Cys) => Diphosphate + AMP + L-Cysteinyl-tRNA(Cys)  (cytosol)

15. Methionyl-tRNA synthetase, EC 6.1.1.10
   ATP + L-Methionine + tRNA(Met) => Diphosphate + AMP + L-Methionyl-tRNA (Met)  (cytosol)

16. Methionyl-tRNA formyltransferase, EC 2.1.2.9
   10-Formyltetrahydrofolate + L-Methionyl-tRNA (Met) => H+ + 5,6,7,8-Tetrahydrofolate + N-Formylmethionyl-tRNA  (cytosol)

17. tyrosyl-tRNA synthetase, EC 6.1.1.1
   ATP + L-Tyrosine + tRNA(Tyr) => Diphosphate + AMP + L-Tyrosyl-tRNA(Tyr)  (cytosol)

18. Valyl-tRNA synthetase, EC 6.1.1.9
   ATP + L-Valine + tRNA(Val) => Diphosphate + AMP + L-Valyl-tRNA(Val)  (cytosol)

19. Phenylalanyl-tRNA synthetase, EC 6.1.1.20
   ATP + L-Phenylalanine + tRNA(Phe) <=> Diphosphate + AMP + L-Phenylalanyl-tRNA(Phe)  (cytosol)

Subsystem: tRNA charging